One subsystem of model (SysBioChalmers/EnzymeConstrained_humanModels), a genome-scale metabolic model of Homo sapiens: 11 reactions and 33 genes.

1. HMR_4429, EC 2.1.1.8
   histamine + SAM -> H+ + N-methylhistamine + SAH  (cytosol)
   Genes: HNMT

2. HMR_4430, EC 1.4.3.4
   H2O + N-methylhistamine + O2 -> H+ + H2O2 + methylimidazole-acetaldehyde + NH3  (cytosol)
   Genes: MAOA

3. HMR_4431, EC 1.2.1.5
   H2O + methylimidazole-acetaldehyde + NAD+ -> 2 H+ + methylimidazoleacetic acid + NADH  (cytosol)
   Genes: ALDH3B1 or ALDH1A3

4. HMR_5337, EC 2.5.1.-
   GSH + urocanate <-> S-[2-carboxy-1-(1H-imidazol-4-yl)ethyl]glutathione  (cytosol)
   Genes: COX10 or ARID4B or DHDDS or UBIAD1 or TYW2
   Evidence: PMID 11669511

5. HMR_5336, EC 3.5.1.-
   2 H+ + H2O + S-[2-carboxy-1-(1H-imidazol-4-yl)ethyl]glutathione <-> glutamate + glycine + S-[2-carboxy-1-(1H-imidazol-4-yl)ethyl]-L-cysteine  (cytosol)
   Genes: SIRT2 or SIRT6 or ACER3 or SIRT1 or SIRT5 or OARD1 or MACROD1 or NAAA or SIRT3 or NTAQ1 or NTAN1 or MACROD2 or SIRT7

6. HMR_5338, EC 2.3.1.199
   acetyl-CoA + S-[2-carboxy-1-(1H-imidazol-4-yl)ethyl]-L-cysteine -> CoA + H+ + N-acetyl-S-[2-carboxy-1-(1H-imidazol-4-yl)ethyl]-L-cysteine  (cytosol)
   Genes: ELOVL5 or ELOVL1 or ELOVL7 or ELOVL6 or ELOVL2
   Evidence: PMID 8898873, 11669511

7. HMR_5339, EC 3.5.1.-
   H2O + N-acetyl-S-[2-carboxy-1-(1H-imidazol-4-yl)ethyl]-L-cysteine <-> acetate + S-[2-carboxy-1-(1H-imidazol-4-yl)ethyl]-L-cysteine  (cytosol)
   Genes: SIRT2 or SIRT6 or ACER3 or SIRT1 or SIRT5 or OARD1 or MACROD1 or NAAA or SIRT3 or NTAQ1 or NTAN1 or MACROD2 or SIRT7
   Evidence: PMID 11669511, 8898873

8. HMR_5340, EC 3.5.1.-
   H2O + S-[2-carboxy-1-(1H-imidazol-4-yl)ethyl]-L-cysteine -> NH4+ + S-[2-carboxy-1-(1H-imidazol-4-yl)ethyl]-3-thiolactate  (cytosol)
   Genes: SIRT2 or SIRT6 or ACER3 or SIRT1 or SIRT5 or OARD1 or MACROD1 or NAAA or SIRT3 or NTAQ1 or NTAN1 or MACROD2 or SIRT7
   Evidence: PMID 11669511

9. HMR_8783, EC 1.4.3.6, 1.4.3.21, 1.4.3.22
   H2O + histamine + O2 -> H+ + H2O2 + imidazole-4-acetaldehyde + NH3  (cytosol)
   Genes: AOC2

10. HMR_8784, EC 1.2.1.3
   H2O + imidazole-4-acetaldehyde + NAD+ -> 2 H+ + imidazole-4-acetate + NADH  (cytosol)
   Genes: ALDH3A2 or ALDH2 or ALDH1B1 or ALDH9A1 or ALDH7A1

11. HMR_8786, EC 1.2.1.4, 1.2.1.5
   H2O + imidazole-4-acetaldehyde + NAD+ -> 2 H+ + imidazole-4-acetate + NADH  (mitochondria)
   Genes: ALDH2 or ALDH1B1 or ALDH7A1

Genes: HNMT, MAOA, ALDH3B1, ALDH1A3, SIRT2, SIRT6, ACER3, SIRT1, SIRT5, OARD1, MACROD1, NAAA, SIRT3, NTAQ1, NTAN1, MACROD2, SIRT7, COX10, ARID4B, DHDDS, UBIAD1, TYW2, ELOVL5, ELOVL1, ELOVL7, ELOVL6, ELOVL2, AOC2, ALDH3A2, ALDH2, ALDH1B1, ALDH9A1, ALDH7A1

Subsystem: Histidine metabolism